One subsystem of Path2Models BMID000000142202, a genome-scale metabolic model of Chlamydia trachomatis serovar D (strain D-EC): 2 reactions and 3 genes.
The model assigns no subsystems; reactions are grouped by the KEGG pathway of their KEGG reaction, so a group may be only a fragment of its pathway. Arrows are two-way because the pipeline did not curate directions.

1. 2-Oxoadipate:lipoamde 2-oxidoreductase(decarboxylating and acceptor-succinylating), EC 1.2.4.2
   2 H(+) + 2-oxoadipate(2-) + Enzyme N6-(lipoyl)lysine ⇌ CO(2) + [Dihydrolipoyllysine-residue succinyltransferase] S-glutaryldihydrolipoyllysine  (intracellular)
   Genes: CTDEC_0054
   KEGG R01940

2. Glutaryl-CoA:dihydrolipoamide S-succinyltransferase, EC 2.3.1.61
   dihydrolipoylprotein + glutaryl-CoA(5-) ⇌ CoA + [Dihydrolipoyllysine-residue succinyltransferase] S-glutaryldihydrolipoyllysine  (intracellular)
   Genes: CTDEC_0055 or CTDEC_0400
   KEGG R02571

Subsystem: Lysine degradation